MetaCyc:GDP-mannose biosynthesis in an organism or community that the file does not name
Subsystem of Model Exported from COBRA Toolbox (emilpaulitz/PCM), a genome-scale metabolic model of an organism or community that the file does not name. It holds 3 reactions and 1 gene.

- 2 H+, proton + D-Mannose 6-phosphate => D-Fructose 6-phosphate in the chloroplast. D-mannose-6-phosphate aldose-ketose-isomerase, no gene assigned. Evidence and GPR from Uniprot or BRENDA
- D-Fructose 6-phosphate => alpha-D-Glucose 6-phosphate in the chloroplast. alpha-D-Glucose 6-phosphate ketol-isomerase (reversible) (EC 5.3.1.9), encoded by ATws_4_4G31790.
- alpha-D-Glucose 6-phosphate => D-Fructose 6-phosphate in the chloroplast. alpha-D-Glucose 6-phosphate ketol-isomerase (EC 5.3.1.9), encoded by ATws_4_4G31790.